# Cardiolipin Biosynthesis CL(i-12:0/a-21:0/i-12:0/a-25:0) (SMP0050526, PW051434)

Organism: Homo sapiens
Category: Disease

## Description
Cardiolipin (CL) is an important component of the inner mitochondrial membrane where it constitutes about 20% of the total lipid composition. It is essential for the optimal function of numerous enzymes that are involved in mitochondrial energy metabolism. (Wikipedia) Cardiolipin biosynthesis occurs mainly in the mitochondria, but there also exists an alternative synthesis route for CDP-diacylglycerol that takes place in the endoplasmic reticulum. This second route may supplement this pathway. All membrane-localized enzymes are coloured dark green in the image. First, dihydroxyacetone phosphate (or glycerone phosphate) from glycolysis is used by the cytosolic enzyme glycerol-3-phosphate dehydrogenase [NAD(+)] to synthesize sn-glycerol 3-phosphate. Second, the mitochondrial outer membrane enzyme glycerol-3-phosphate acyltransferase esterifies an acyl-group to the sn-1 position of sn-glycerol 3-phosphate to form 1-acyl-sn-glycerol 3-phosphate (lysophosphatidic acid or LPA). Third, the enzyme 1-acyl-sn-glycerol-3-phosphate acyltransferase converts LPA into phosphatidic acid (PA or 1,2-diacyl-sn-glycerol 3-phosphate) by esterifying an acyl-group to the sn-2 position of the glycerol backbone. PA is then transferred to the inner mitochondrial membrane to continue cardiolipin synthesis. Fourth, magnesium-dependent phosphatidate cytidylyltransferase catalyzes the conversion of PA into CDP-diacylglycerol. Fifth, CDP-diacylglycerol--glycerol-3-phosphate 3-phosphatidyltransferase synthesizes phosphatidylglycerophosphate (PGP). Sixth, phosphatidylglycerophosphatase and protein-tyrosine phosphatase dephosphorylates PGP to form phosphatidylglycerol (PG). Last, cardiolipin synthase catalyzes the synthesis of cardiolipin by transferring a phosphatidyl group from a second CDP-diacylglycerol to PG. It requires a divalent metal cation cofactor. Newly synthesized cardiolipins undergo remodeling, a process carried out by the enzyme tafazzin. A mutated tafazzin gene disrupts this post-synthetic remodeling and causes Barth syndrome (BTHS), an X-linked human disease (PMID: 16973164). BTHS patients seem to lack acyl specificity and consequently, many potential cardiolipin species can exist (PMID: 16226238).

## Proteins
Phosphatidate cytidylyltransferase 2 (CDS2, O95674); Cardiolipin synthase (CRLS1, Q9UJA2); CDP-diacylglycerol--glycerol-3-phosphate 3-phosphatidyltransferase, mitochondrial (PGS1, Q32NB8); Glycerol-3-phosphate acyltransferase 1, mitochondrial (GPAM, Q9HCL2); Glycerol-3-phosphate dehydrogenase [NAD(+)], cytoplasmic (GPD1, P21695); Phosphatidylglycerophosphatase and protein-tyrosine phosphatase 1 (PTPMT1, Q8WUK0); 1-acyl-sn-glycerol-3-phosphate acyltransferase epsilon (AGPAT5, Q9NUQ2)

## Metabolites
Anteisoheneicosanoyl-CoA; CDP-DG(i-12:0/a-21:0); CDP-DG(i-12:0/a-25:0); CL(i-12:0/a-21:0/i-12:0/a-25:0); Coenzyme A; Cytidine monophosphate; Cytidine triphosphate; Dihydroxyacetone phosphate; Glycerol 3-phosphate; Hydrogen Ion; Isododecanoyl-CoA; LPA(i-12:0/0:0); NAD; NADH; PA(i-12:0/a-21:0); PG(i-12:0/a-21:0); PGP(i-12:0/a-21:0); Phosphate; Pyrophosphate; Water

## Reactions and transport
1. NADH + Dihydroxyacetone phosphate + Hydrogen Ion => NAD + Glycerol 3-phosphate; enzyme: Glycerol-3-phosphate dehydrogenase [NAD(+)], cytoplasmic (GPD1)
2. Isododecanoyl-CoA + Glycerol 3-phosphate => Coenzyme A + LPA(i-12:0/0:0); enzyme: Glycerol-3-phosphate acyltransferase 1, mitochondrial (GPAM)
3. LPA(i-12:0/0:0) + Anteisoheneicosanoyl-CoA => Coenzyme A + PA(i-12:0/a-21:0); enzyme: 1-acyl-sn-glycerol-3-phosphate acyltransferase epsilon (AGPAT5)
4. Cytidine triphosphate + PA(i-12:0/a-21:0) => CDP-DG(i-12:0/a-21:0) + Pyrophosphate; enzyme: Phosphatidate cytidylyltransferase 2 (CDS2); EC 2.7.7.41
5. CDP-DG(i-12:0/a-21:0) + Glycerol 3-phosphate => Cytidine monophosphate + PGP(i-12:0/a-21:0); enzyme: CDP-diacylglycerol--glycerol-3-phosphate 3-phosphatidyltransferase, mitochondrial (PGS1); EC 2.7.8.5
6. Water + PGP(i-12:0/a-21:0) => Phosphate + PG(i-12:0/a-21:0); enzyme: Phosphatidylglycerophosphatase and protein-tyrosine phosphatase 1 (PTPMT1)
7. CDP-DG(i-12:0/a-25:0) + PG(i-12:0/a-21:0) => Cytidine monophosphate + CL(i-12:0/a-21:0/i-12:0/a-25:0); enzyme: Cardiolipin synthase (CRLS1)

## Linked pathways
Glycolysis via Dihydroxyacetone phosphate

## References
PMID 16678169, PMID 21173190, PMID 22409430, PMID 18238778, PMID 16460752, PMID 24549054, PMID 7772607, PMID 14702039, PMID 17974005